# Cardiolipin Biosynthesis CL(22:6(4Z,7Z,10Z,13Z,16Z,19Z)/16:1(9Z)/18:1(9Z)/22:5(7Z,10Z,13Z,16Z,19Z)) (SMP0237175)

Organism: Homo sapiens
Category: Metabolite Pathway / Metabolic

## Description
Cardiolipin (CL) is an important component of the inner mitochondrial membrane where it constitutes about 20% of the total lipid composition. It is essential for the optimal function of numerous enzymes that are involved in mitochondrial energy metabolism (Wikipedia). Cardiolipin biosynthesis occurs mainly in the mitochondria, but there also exists an alternative synthesis route for CDP-diacylglycerol that takes place in the endoplasmic reticulum. This second route may supplement this pathway. All membrane-localized enzymes are coloured dark green in the image. First, dihydroxyacetone phosphate (or glycerone phosphate) from glycolysis is used by the cytosolic enzyme glycerol-3-phosphate dehydrogenase [NAD(+)] to synthesize sn-glycerol 3-phosphate. Second, the mitochondrial outer membrane enzyme glycerol-3-phosphate acyltransferase esterifies an acyl-group to the sn-1 position of sn-glycerol 3-phosphate to form 1-acyl-sn-glycerol 3-phosphate (lysophosphatidic acid or LPA). Third, the enzyme 1-acyl-sn-glycerol-3-phosphate acyltransferase converts LPA into phosphatidic acid (PA or 1,2-diacyl-sn-glycerol 3-phosphate) by esterifying an acyl-group to the sn-2 position of the glycerol backbone. PA is then transferred to the inner mitochondrial membrane to continue cardiolipin synthesis. Fourth, magnesium-dependent phosphatidate cytidylyltransferase catalyzes the conversion of PA into CDP-diacylglycerol. Fifth, CDP-diacylglycerol--glycerol-3-phosphate 3-phosphatidyltransferase synthesizes phosphatidylglycerophosphate (PGP). Sixth, phosphatidylglycerophosphatase and protein-tyrosine phosphatase dephosphorylates PGP to form phosphatidylglycerol (PG). Last, cardiolipin synthase catalyzes the synthesis of cardiolipin by transferring a phosphatidyl group from a second CDP-diacylglycerol to PG. It requires a divalent metal cation cofactor.

## Proteins
Glycerol-3-phosphate dehydrogenase [NAD(+)], cytoplasmic (GPD1, P21695); 1-Acyl-sn-glycerol-3-phosphate acyltransferase epsilon (AGPAT5, Q9NUQ2); Phosphatidate cytidylyltransferase 2 (CDS2, O95674); CDP-diacylglycerol--glycerol-3-phosphate 3-phosphatidyltransferase, mitochondrial (PGS1, Q32NB8); Phosphatidylglycerophosphatase and protein-tyrosine phosphatase 1 (PTPMT1, Q8WUK0); Cardiolipin synthase (CRLS1, Q9UJA2); Glycerol-3-phosphate acyltransferase

## Genes in the diagram
GPAM

## Metabolites
CDP-DG(18:1(9Z)/22:5(7Z,10Z,13Z,16Z,19Z)); CDP-DG(22:6(4Z,7Z,10Z,13Z,16Z,19Z)/16:1(9Z)); Coenzyme A; Cytidine monophosphate; Cytidine triphosphate; Dihydroxyacetone phosphate; Docosahexaenoyl-CoA; Glycerol 3-phosphate; Hydrogen Ion; LysoPA(22:6(4Z,7Z,10Z,13Z,16Z,19Z)/0:0); NAD; NADH; PA(22:6(4Z,7Z,10Z,13Z,16Z,19Z)/16:1(9Z)); Palmitoleyl-CoA; PG(16:0/16:0); PGP(22:6(4Z,7Z,10Z,13Z,16Z,19Z)/16:1(9Z)); Phosphate; Pyrophosphate; Water

## Reactions among these elements
1. Dihydroxyacetone phosphate + NADH => Glycerol 3-phosphate + NAD; enzyme: Glycerol-3-phosphate dehydrogenase [NAD(+)], cytoplasmic (GPD1)
2. Docosahexaenoyl-CoA + Glycerol 3-phosphate => Coenzyme A + LysoPA(22:6(4Z,7Z,10Z,13Z,16Z,19Z)/0:0); enzyme: Glycerol-3-phosphate acyltransferase (GPAM)
3. LysoPA(22:6(4Z,7Z,10Z,13Z,16Z,19Z)/0:0) + Palmitoleyl-CoA => PA(22:6(4Z,7Z,10Z,13Z,16Z,19Z)/16:1(9Z)) + Coenzyme A; enzyme: 1-Acyl-sn-glycerol-3-phosphate acyltransferase epsilon (AGPAT5)
4. Cytidine triphosphate + PA(22:6(4Z,7Z,10Z,13Z,16Z,19Z)/16:1(9Z)) => Pyrophosphate + CDP-DG(22:6(4Z,7Z,10Z,13Z,16Z,19Z)/16:1(9Z)); enzyme: Phosphatidate cytidylyltransferase 2 (CDS2)
5. CDP-DG(22:6(4Z,7Z,10Z,13Z,16Z,19Z)/16:1(9Z)) + Glycerol 3-phosphate => PGP(22:6(4Z,7Z,10Z,13Z,16Z,19Z)/16:1(9Z)) + Cytidine monophosphate; enzyme: CDP-diacylglycerol--glycerol-3-phosphate 3-phosphatidyltransferase, mitochondrial (PGS1)

## References
PMID 16678169, PMID 21173190, PMID 22409430, PMID 16460752, PMID 24549054, PMID 7772607, PMID 14702039, PMID 17974005